Pathway: Inositol phosphate metabolism - Campylobacter jejuni subsp. jejuni 00-1597
KEGG pathway cjl00562
Organism: Campylobacter jejuni subsp. jejuni 00-1597 (Prokaryotes > Bacteria > Campylobacterota > Campylobacter)
Genes are placed on KEGG's reference pathway by orthology. The organism may not use every step.
Class: Metabolism > Carbohydrate metabolism

Reactions
* 1D-myo-Inositol 3-phosphate => myo-Inositol. 1D-myo-Inositol 3-phosphate + H2O <=> myo-Inositol + Orthophosphate (R01187, EC 3.1.3.25). Catalysed by myo-inositol-1(or 4)-monophosphatase: PJ17_07445, PJ17_00650.
* Inositol 1-phosphate => myo-Inositol. Inositol 1-phosphate + H2O <=> myo-Inositol + Orthophosphate (R01185, EC 3.1.3.25). Catalysed by myo-inositol-1(or 4)-monophosphatase: PJ17_07445, PJ17_00650.
* Glycerone phosphate => D-Glyceraldehyde 3-phosphate. D-Glyceraldehyde 3-phosphate <=> Glycerone phosphate (R01015, EC 5.3.1.1). Catalysed by triosephosphate isomerase (TIM): PJ17_07375.
* myo-Inositol 4-phosphate => myo-Inositol. myo-Inositol 4-phosphate + H2O <=> myo-Inositol + Orthophosphate (R01186, EC 3.1.3.25). Catalysed by myo-inositol-1(or 4)-monophosphatase: PJ17_07445, PJ17_00650.
